v1 (niazchebuet/mazie_CH), a genome-scale metabolic model of Zea mays: subsystems with one or two reactions (part 3 of 3)
The model file names no subsystems; reactions are grouped by the subsystem or pathway that their identifiers have in BiGG, VMH, KEGG or MetaCyc, so a group may be only a fragment of its pathway.

1. rxn11534
   Oxygen + H+ + NADPH + Methyl Farnesoate <-> H2O + NADP + Juvenile Hormone Iii  ( Bundle sheath cytosol)
   Genes: GRMZM2G059110 or LOC100273329 or GRMZM2G059110 or LOC103647121 or GRMZM2G059110 or LOC100279591 or GRMZM2G059110 or LOC103629010 or GRMZM2G059110 or LOC100279973 or GRMZM2G059110 or LOC100272491 or GRMZM2G059110 or GRMZM2G341723 or GRMZM2G059110 or LOC103649794 or GRMZM2G059110 or AC211891.4_FGP003 or LOC100273329 or LOC103647121 or LOC100273329 or LOC100279591 or LOC100273329 or LOC103629010 or LOC100273329 or LOC100279973 or LOC100273329 or LOC100272491 or LOC100273329 or GRMZM2G341723 or LOC100273329 or LOC103649794 or LOC100273329 or AC211891.4_FGP003 or LOC103647121 or LOC100279591 or LOC103647121 or LOC103629010 or LOC103647121 or LOC100279973 or LOC103647121 or LOC100272491 or LOC103647121 or GRMZM2G341723 or LOC103647121 or LOC103649794 or LOC103647121 or AC211891.4_FGP003 or LOC100279591 or LOC103629010 or LOC100279591 or LOC100279973 or LOC100279591 or LOC100272491 or LOC100279591 or GRMZM2G341723 or LOC100279591 or LOC103649794 or LOC100279591 or AC211891.4_FGP003 or LOC103629010 or LOC100279973 or LOC103629010 or LOC100272491 or LOC103629010 or GRMZM2G341723 or LOC103629010 or LOC103649794 or LOC103629010 or AC211891.4_FGP003 or LOC100279973 or LOC100272491 or LOC100279973 or GRMZM2G341723 or LOC100279973 or LOC103649794 or LOC100279973 or AC211891.4_FGP003 or LOC100272491 or GRMZM2G341723 or LOC100272491 or LOC103649794 or LOC100272491 or AC211891.4_FGP003 or GRMZM2G341723 or LOC103649794 or GRMZM2G341723 or AC211891.4_FGP003 or LOC103649794 or AC211891.4_FGP003
2. rxn11534
   Oxygen + H+ + NADPH + Methyl Farnesoate <-> H2O + NADP + Juvenile Hormone Iii  ( Mesophyll cytosol)
   Genes: GRMZM2G059110 or LOC100273329 or GRMZM2G059110 or LOC103647121 or GRMZM2G059110 or LOC100279591 or GRMZM2G059110 or LOC103629010 or GRMZM2G059110 or LOC100279973 or GRMZM2G059110 or LOC100272491 or GRMZM2G059110 or GRMZM2G341723 or GRMZM2G059110 or LOC103649794 or GRMZM2G059110 or AC211891.4_FGP003 or LOC100273329 or LOC103647121 or LOC100273329 or LOC100279591 or LOC100273329 or LOC103629010 or LOC100273329 or LOC100279973 or LOC100273329 or LOC100272491 or LOC100273329 or GRMZM2G341723 or LOC100273329 or LOC103649794 or LOC100273329 or AC211891.4_FGP003 or LOC103647121 or LOC100279591 or LOC103647121 or LOC103629010 or LOC103647121 or LOC100279973 or LOC103647121 or LOC100272491 or LOC103647121 or GRMZM2G341723 or LOC103647121 or LOC103649794 or LOC103647121 or AC211891.4_FGP003 or LOC100279591 or LOC103629010 or LOC100279591 or LOC100279973 or LOC100279591 or LOC100272491 or LOC100279591 or GRMZM2G341723 or LOC100279591 or LOC103649794 or LOC100279591 or AC211891.4_FGP003 or LOC103629010 or LOC100279973 or LOC103629010 or LOC100272491 or LOC103629010 or GRMZM2G341723 or LOC103629010 or LOC103649794 or LOC103629010 or AC211891.4_FGP003 or LOC100279973 or LOC100272491 or LOC100279973 or GRMZM2G341723 or LOC100279973 or LOC103649794 or LOC100279973 or AC211891.4_FGP003 or LOC100272491 or GRMZM2G341723 or LOC100272491 or LOC103649794 or LOC100272491 or AC211891.4_FGP003 or GRMZM2G341723 or LOC103649794 or GRMZM2G341723 or AC211891.4_FGP003 or LOC103649794 or AC211891.4_FGP003
Subsystem: Insect hormone biosynthesis

1. (S)-alpha-hydroxyglutarate dehydrogenase
   NAD + 2-Hydroxyglutarate <-> NADH + H+ + 2-Ketoglutarate  ( Mesophyll plastid)
   Genes: GRMZM2G334941 or LOC100280735
Subsystem: L-glutamate degradation V (via hydroxyglutarate)

1. phytyl-diphosphate NADP+ oxidoreductase
   H+ + NADPH + Tetrahydrogeranylgeranyl Diphosphate <-> NADP + Phytyl Diphosphate  ( Bundle sheath cytosol)
   Genes: LOC100191179
2. phytyl-diphosphate NADP+ oxidoreductase
   H+ + NADPH + Tetrahydrogeranylgeranyl Diphosphate <-> NADP + Phytyl Diphosphate  ( Mesophyll cytosol)
   Genes: LOC100191179
Subsystem: phytyl diphosphate biosynthesis

1. R08835
   Dopamine + Betalamic Acid -> H2O + Miraxanthin-V  ( Mesophyll cytosol)
Subsystem: Betalain biosynthesis

1. 2-deoxy-scyllo-inosamine S-adenosyl-L-methionine 1-oxidoreductase
   S-Adenosyl-L-Methionine + 2-Deoxy-Scyllo-Inosamine <-> L-Methionine + 5'-Deoxyadenosine + 3-Amino-2,3-Dideoxy-Scyllo-Inosose  ( Bundle sheath cytosol)
   Genes: LOC100282854 or LOC100273876 or LOC100282854 or LOC100280420 or LOC100282854 or LOC100280420 or LOC100273876 or LOC100280420 or LOC100273876 or LOC100280420 or LOC100280420 or LOC100280420
2. 2-deoxy-scyllo-inosamine S-adenosyl-L-methionine 1-oxidoreductase
   S-Adenosyl-L-Methionine + 2-Deoxy-Scyllo-Inosamine <-> L-Methionine + 5'-Deoxyadenosine + 3-Amino-2,3-Dideoxy-Scyllo-Inosose  ( Mesophyll cytosol)
   Genes: LOC100282854 or LOC100273876 or LOC100282854 or LOC100280420 or LOC100282854 or LOC100280420 or LOC100273876 or LOC100280420 or LOC100273876 or LOC100280420 or LOC100280420 or LOC100280420
Subsystem: Neomycin, kanamycin and gentamicin biosynthesis

1. benzoyl-CoA benzyl alcohol O-benzoyltransferase
   Benzoylcoa + Benzyl Alcohol <-> CoA + Benzyl Benzoate  ( Bundle sheath cytosol)
2. benzoyl-CoA benzyl alcohol O-benzoyltransferase
   Benzoylcoa + Benzyl Alcohol <-> CoA + Benzyl Benzoate  ( Mesophyll cytosol)
Subsystem: volatile benzenoid biosynthesis I (ester formation)

1. acetyl-CoA (3Z)-hex-3-en-1-ol acetyltransferase
   Acetyl-CoA + 3-Hexenol -> CoA + (Z)-3-Hexen-1-Ol Acetate  ( Bundle sheath plastid)
2. acetyl-CoA (3Z)-hex-3-en-1-ol acetyltransferase
   Acetyl-CoA + 3-Hexenol -> CoA + (Z)-3-Hexen-1-Ol Acetate  ( Mesophyll plastid)
Subsystem: traumatin and (Z)-3-hexen-1-yl acetate biosynthesis

1. 5-exo-hydroxycamphor NAD+ oxidoreductase
   NAD + (+)-Exo-5-Hydroxycamphor <-> NADH + H+ + (+)-Bornane-2,5-Dione  ( Mesophyll plastid)
   Genes: LOC100194367 or LOC100284821 or LOC100194367 or GRMZM2G344911 or LOC100194367 or GRMZM2G445384 or LOC100194367 or LOC100284583 or LOC100194367 or GRMZM2G316789 or LOC100194367 or LOC103653744 or LOC100194367 or LOC100281855 or LOC100194367 or LOC103655008 or LOC100194367 or LOC103650303 or LOC100194367 or LOC100273624 or LOC100194367 or GRMZM2G358051 or LOC100194367 or LOC100383092 or LOC100194367 or GRMZM2G118183 or LOC100194367 or GRMZM2G416110 or LOC100194367 or LOC100273168 or LOC100194367 or LOC103504713 or LOC100194367 or GRMZM2G059361 or LOC100194367 or LOC100272980 or LOC100194367 or LOC100272980 or LOC100194367 or LOC100272665 or LOC100194367 or LOC103639250 or LOC100194367 or LOC100282854 or LOC100194367 or LOC100384630 or LOC100194367 or LOC100381485 or LOC100194367 or LOC103633384 or LOC100194367 or LOC100216664 or LOC100194367 or LOC100280106 or LOC100194367 or LOC103629782 or LOC100194367 or LOC100273876 or LOC100194367 or LOC100282128 or LOC100194367 or LOC100284029 or LOC100194367 or LOC100274506 or LOC100194367 or LOC100277072 or LOC100194367 or gl8 or LOC100194367 or LOC542459 or LOC100194367 or LOC542364 or LOC100194367 or LOC100382854 or LOC100194367 or LOC103653730 or LOC100194367 or LOC100272578 or LOC100194367 or GRMZM2G005107 or LOC100194367 or LOC100191925 or LOC100194367 or LOC100286255 or LOC100194367 or LOC103646607 or LOC100194367 or LOC103646611 or LOC100194367 or LOC100282413 or LOC100194367 or LOC103648195 or LOC100194367 or LOC103648197 or LOC100194367 or LOC100273217 or LOC100194367 or LOC100193894 or LOC100194367 or LOC100282692 or LOC100194367 or ts2 or LOC100194367 or LOC100192507 or LOC100194367 or LOC100272357 or LOC100194367 or LOC100383565 or LOC100194367 or LOC100286139 or LOC100194367 or LOC542363 or LOC100194367 or LOC103644286 or LOC100284821 or GRMZM2G344911 or LOC100284821 or GRMZM2G445384 or LOC100284821 or LOC100284583 or LOC100284821 or GRMZM2G316789 or LOC100284821 or LOC103653744 or LOC100284821 or LOC100281855 or LOC100284821 or LOC103655008 or LOC100284821 or LOC103650303 or LOC100284821 or LOC100273624 or LOC100284821 or GRMZM2G358051 or LOC100284821 or LOC100383092 or LOC100284821 or GRMZM2G118183 or LOC100284821 or GRMZM2G416110 or LOC100284821 or LOC100273168 or LOC100284821 or LOC103504713 or LOC100284821 or GRMZM2G059361 or LOC100284821 or LOC100272980 or LOC100284821 or LOC100272980 or LOC100284821 or LOC100272665 or LOC100284821 or LOC103639250 or LOC100284821 or LOC100282854 or LOC100284821 or LOC100384630 or LOC100284821 or LOC100381485 or LOC100284821 or LOC103633384 or LOC100284821 or LOC100216664 or LOC100284821 or LOC100280106 or LOC100284821 or LOC103629782 or LOC100284821 or LOC100273876 or LOC100284821 or LOC100282128 or LOC100284821 or LOC100284029 or LOC100284821 or LOC100274506 or LOC100284821 or LOC100277072 or LOC100284821 or gl8 or LOC100284821 or LOC542459 or LOC100284821 or LOC542364 or LOC100284821 or LOC100382854 or LOC100284821 or LOC103653730 or LOC100284821 or LOC100272578 or LOC100284821 or GRMZM2G005107 or LOC100284821 or LOC100191925 or LOC100284821 or LOC100286255 or LOC100284821 or LOC103646607 or LOC100284821 or LOC103646611 or LOC100284821 or LOC100282413 or LOC100284821 or LOC103648195 or LOC100284821 or LOC103648197 or LOC100284821 or LOC100273217 or LOC100284821 or LOC100193894 or LOC100284821 or LOC100282692 or LOC100284821 or ts2 or LOC100284821 or LOC100192507 or LOC100284821 or LOC100272357 or LOC100284821 or LOC100383565 or LOC100284821 or LOC100286139 or LOC100284821 or LOC542363 or LOC100284821 or LOC103644286 or GRMZM2G344911 or GRMZM2G445384 or GRMZM2G344911 or LOC100284583 or GRMZM2G344911 or GRMZM2G316789 or GRMZM2G344911 or LOC103653744 or GRMZM2G344911 or LOC100281855 or GRMZM2G344911 or LOC103655008 or GRMZM2G344911 or LOC103650303 or GRMZM2G344911 or LOC100273624 or GRMZM2G344911 or GRMZM2G358051 or GRMZM2G344911 or LOC100383092 or GRMZM2G344911 or GRMZM2G118183 or GRMZM2G344911 or GRMZM2G416110 or GRMZM2G344911 or LOC100273168 or GRMZM2G344911 or LOC103504713 or GRMZM2G344911 or GRMZM2G059361 or GRMZM2G344911 or LOC100272980 or GRMZM2G344911 or LOC100272980 or GRMZM2G344911 or LOC100272665 or GRMZM2G344911 or LOC103639250 or GRMZM2G344911 or LOC100282854 or GRMZM2G344911 or LOC100384630 or GRMZM2G344911 or LOC100381485 or GRMZM2G344911 or LOC103633384 or GRMZM2G344911 or LOC100216664 or GRMZM2G344911 or LOC100280106 or GRMZM2G344911 or LOC103629782 or GRMZM2G344911 or LOC100273876 or GRMZM2G344911 or LOC100282128 or GRMZM2G344911 or LOC100284029 or GRMZM2G344911 or LOC100274506 or GRMZM2G344911 or LOC100277072 or GRMZM2G344911 or gl8 or GRMZM2G344911 or LOC542459 or GRMZM2G344911 or LOC542364 or GRMZM2G344911 or LOC100382854 or GRMZM2G344911 or LOC103653730 or GRMZM2G344911 or LOC100272578 or GRMZM2G344911 or GRMZM2G005107 or GRMZM2G344911 or LOC100191925 or GRMZM2G344911 or LOC100286255 or GRMZM2G344911 or LOC103646607 or GRMZM2G344911 or LOC103646611 or GRMZM2G344911 or LOC100282413 or GRMZM2G344911 or LOC103648195 or GRMZM2G344911 or LOC103648197 or GRMZM2G344911 or LOC100273217 or GRMZM2G344911 or LOC100193894 or GRMZM2G344911 or LOC100282692 or GRMZM2G344911 or ts2 or GRMZM2G344911 or LOC100192507 or GRMZM2G344911 or LOC100272357 or GRMZM2G344911 or LOC100383565 or GRMZM2G344911 or LOC100286139 or GRMZM2G344911 or LOC542363 or GRMZM2G344911 or LOC103644286 or GRMZM2G445384 or LOC100284583 or GRMZM2G445384 or GRMZM2G316789 or GRMZM2G445384 or LOC103653744 or GRMZM2G445384 or LOC100281855 or GRMZM2G445384 or LOC103655008 or GRMZM2G445384 or LOC103650303 or GRMZM2G445384 or LOC100273624 or GRMZM2G445384 or GRMZM2G358051 or GRMZM2G445384 or LOC100383092 or GRMZM2G445384 or GRMZM2G118183 or GRMZM2G445384 or GRMZM2G416110 or GRMZM2G445384 or LOC100273168 or GRMZM2G445384 or LOC103504713 or GRMZM2G445384 or GRMZM2G059361 or GRMZM2G445384 or LOC100272980 or GRMZM2G445384 or LOC100272980 or GRMZM2G445384 or LOC100272665 or GRMZM2G445384 or LOC103639250 or GRMZM2G445384 or LOC100282854 or GRMZM2G445384 or LOC100384630 or GRMZM2G445384 or LOC100381485 or GRMZM2G445384 or LOC103633384 or GRMZM2G445384 or LOC100216664 or GRMZM2G445384 or LOC100280106 or GRMZM2G445384 or LOC103629782 or GRMZM2G445384 or LOC100273876 or GRMZM2G445384 or LOC100282128 or GRMZM2G445384 or LOC100284029 or GRMZM2G445384 or LOC100274506 or GRMZM2G445384 or LOC100277072 or GRMZM2G445384 or gl8 or GRMZM2G445384 or LOC542459 or GRMZM2G445384 or LOC542364 or GRMZM2G445384 or LOC100382854 or GRMZM2G445384 or LOC103653730 or GRMZM2G445384 or LOC100272578 or GRMZM2G445384 or GRMZM2G005107 or GRMZM2G445384 or LOC100191925 or GRMZM2G445384 or LOC100286255 or GRMZM2G445384 or LOC103646607 or GRMZM2G445384 or LOC103646611 or GRMZM2G445384 or LOC100282413 or GRMZM2G445384 or LOC103648195 or GRMZM2G445384 or LOC103648197 or GRMZM2G445384 or LOC100273217 or GRMZM2G445384 or LOC100193894 or GRMZM2G445384 or LOC100282692 or GRMZM2G445384 or ts2 or GRMZM2G445384 or LOC100192507 or GRMZM2G445384 or LOC100272357 or GRMZM2G445384 or LOC100383565 or GRMZM2G445384 or LOC100286139 or GRMZM2G445384 or LOC542363 or GRMZM2G445384 or LOC103644286 or LOC100284583 or GRMZM2G316789 or LOC100284583 or LOC103653744 or LOC100284583 or LOC100281855 or LOC100284583 or LOC103655008 or LOC100284583 or LOC103650303 or LOC100284583 or LOC100273624 or LOC100284583 or GRMZM2G358051 or LOC100284583 or LOC100383092 or LOC100284583 or GRMZM2G118183 or LOC100284583 or GRMZM2G416110 or LOC100284583 or LOC100273168 or LOC100284583 or LOC103504713 or LOC100284583 or GRMZM2G059361 or LOC100284583 or LOC100272980 or LOC100284583 or LOC100272980 or LOC100284583 or LOC100272665 or LOC100284583 or LOC103639250 or LOC100284583 or LOC100282854 or LOC100284583 or LOC100384630 or LOC100284583 or LOC100381485 or LOC100284583 or LOC103633384 or LOC100284583 or LOC100216664 or LOC100284583 or LOC100280106 or LOC100284583 or LOC103629782 or LOC100284583 or LOC100273876 or LOC100284583 or LOC100282128 or LOC100284583 or LOC100284029 or LOC100284583 or LOC100274506 or LOC100284583 or LOC100277072 or LOC100284583 or gl8 or LOC100284583 or LOC542459 or LOC100284583 or LOC542364 or LOC100284583 or LOC100382854 or LOC100284583 or LOC103653730 or LOC100284583 or LOC100272578 or LOC100284583 or GRMZM2G005107 or LOC100284583 or LOC100191925 or LOC100284583 or LOC100286255 or LOC100284583 or LOC103646607 or LOC100284583 or LOC103646611 or LOC100284583 or LOC100282413 or LOC100284583 or LOC103648195 or LOC100284583 or LOC103648197 or LOC100284583 or LOC100273217 or LOC100284583 or LOC100193894 or LOC100284583 or LOC100282692 or LOC100284583 or ts2 or LOC100284583 or LOC100192507 or LOC100284583 or LOC100272357 or LOC100284583 or LOC100383565 or LOC100284583 or LOC100286139 or LOC100284583 or LOC542363 or LOC100284583 or LOC103644286 or GRMZM2G316789 or LOC103653744 or GRMZM2G316789 or LOC100281855 or GRMZM2G316789 or LOC103655008 or GRMZM2G316789 or LOC103650303 or GRMZM2G316789 or LOC100273624 or GRMZM2G316789 or GRMZM2G358051 or GRMZM2G316789 or LOC100383092 or GRMZM2G316789 or GRMZM2G118183 or GRMZM2G316789 or GRMZM2G416110 or GRMZM2G316789 or LOC100273168 or GRMZM2G316789 or LOC103504713 or GRMZM2G316789 or GRMZM2G059361 or GRMZM2G316789 or LOC100272980 or GRMZM2G316789 or LOC100272980 or GRMZM2G316789 or LOC100272665 or GRMZM2G316789 or LOC103639250 or GRMZM2G316789 or LOC100282854 or GRMZM2G316789 or LOC100384630 or GRMZM2G316789 or LOC100381485 or GRMZM2G316789 or LOC103633384 or GRMZM2G316789 or LOC100216664 or GRMZM2G316789 or LOC100280106 or GRMZM2G316789 or LOC103629782 or GRMZM2G316789 or LOC100273876 or GRMZM2G316789 or LOC100282128 or GRMZM2G316789 or LOC100284029 or GRMZM2G316789 or LOC100274506 or GRMZM2G316789 or LOC100277072 or GRMZM2G316789 or gl8 or GRMZM2G316789 or LOC542459 or GRMZM2G316789 or LOC542364 or GRMZM2G316789 or LOC100382854 or GRMZM2G316789 or LOC103653730 or GRMZM2G316789 or LOC100272578 or GRMZM2G316789 or GRMZM2G005107 or GRMZM2G316789 or LOC100191925 or GRMZM2G316789 or LOC100286255 or GRMZM2G316789 or LOC103646607 or GRMZM2G316789 or LOC103646611 or GRMZM2G316789 or LOC100282413 or GRMZM2G316789 or LOC103648195 or GRMZM2G316789 or LOC103648197 or GRMZM2G316789 or LOC100273217 or GRMZM2G316789 or LOC100193894 or GRMZM2G316789 or LOC100282692 or GRMZM2G316789 or ts2 or GRMZM2G316789 or LOC100192507 or GRMZM2G316789 or LOC100272357 or GRMZM2G316789 or LOC100383565 or GRMZM2G316789 or LOC100286139 or GRMZM2G316789 or LOC542363 or GRMZM2G316789 or LOC103644286 or LOC103653744 or LOC100281855 or LOC103653744 or LOC103655008 or LOC103653744 or LOC103650303 or LOC103653744 or LOC100273624 or LOC103653744 or GRMZM2G358051 or LOC103653744 or LOC100383092 or LOC103653744 or GRMZM2G118183 or LOC103653744 or GRMZM2G416110 or LOC103653744 or LOC100273168 or LOC103653744 or LOC103504713 or LOC103653744 or GRMZM2G059361 or LOC103653744 or LOC100272980 or LOC103653744 or LOC100272980 or LOC103653744 or LOC100272665 or LOC103653744 or LOC103639250 or LOC103653744 or LOC100282854 or LOC103653744 or LOC100384630 or LOC103653744 or LOC100381485 or LOC103653744 or LOC103633384 or LOC103653744 or LOC100216664 or LOC103653744 or LOC100280106 or LOC103653744 or LOC103629782 or LOC103653744 or LOC100273876 or LOC103653744 or LOC100282128 or LOC103653744 or LOC100284029 or LOC103653744 or LOC100274506 or LOC103653744 or LOC100277072 or LOC103653744 or gl8 or LOC103653744 or LOC542459 or LOC103653744 or LOC542364 or LOC103653744 or LOC100382854 or LOC103653744 or LOC103653730 or LOC103653744 or LOC100272578 or LOC103653744 or GRMZM2G005107 or LOC103653744 or LOC100191925 or LOC103653744 or LOC100286255 or LOC103653744 or LOC103646607 or LOC103653744 or LOC103646611 or LOC103653744 or LOC100282413 or LOC103653744 or LOC103648195 or LOC103653744 or LOC103648197 or LOC103653744 or LOC100273217 or LOC103653744 or LOC100193894 or LOC103653744 or LOC100282692 or LOC103653744 or ts2 or LOC103653744 or LOC100192507 or LOC103653744 or LOC100272357 or LOC103653744 or LOC100383565 or LOC103653744 or LOC100286139 or LOC103653744 or LOC542363 or LOC103653744 or LOC103644286 or LOC100281855 or LOC103655008 or LOC100281855 or LOC103650303 or LOC100281855 or LOC100273624 or LOC100281855 or GRMZM2G358051 or LOC100281855 or LOC100383092 or LOC100281855 or GRMZM2G118183 or LOC100281855 or GRMZM2G416110 or LOC100281855 or LOC100273168 or LOC100281855 or LOC103504713 or LOC100281855 or GRMZM2G059361 or LOC100281855 or LOC100272980 or LOC100281855 or LOC100272980 or LOC100281855 or LOC100272665 or LOC100281855 or LOC103639250 or LOC100281855 or LOC100282854 or LOC100281855 or LOC100384630 or LOC100281855 or LOC100381485 or LOC100281855 or LOC103633384 or LOC100281855 or LOC100216664 or LOC100281855 or LOC100280106 or LOC100281855 or LOC103629782 or LOC100281855 or LOC100273876 or LOC100281855 or LOC100282128 or LOC100281855 or LOC100284029 or LOC100281855 or LOC100274506 or LOC100281855 or LOC100277072 or LOC100281855 or gl8 or LOC100281855 or LOC542459 or LOC100281855 or LOC542364 or LOC100281855 or LOC100382854 or LOC100281855 or LOC103653730 or LOC100281855 or LOC100272578 or LOC100281855 or GRMZM2G005107 or LOC100281855 or LOC100191925 or LOC100281855 or LOC100286255 or LOC100281855 or LOC103646607 or LOC100281855 or LOC103646611 or LOC100281855 or LOC100282413 or LOC100281855 or LOC103648195 or LOC100281855 or LOC103648197 or LOC100281855 or LOC100273217 or LOC100281855 or LOC100193894 or LOC100281855 or LOC100282692 or LOC100281855 or ts2 or LOC100281855 or LOC100192507 or LOC100281855 or LOC100272357 or LOC100281855 or LOC100383565 or LOC100281855 or LOC100286139 or LOC100281855 or LOC542363 or LOC100281855 or LOC103644286 or LOC103655008 or LOC103650303 or LOC103655008 or LOC100273624 or LOC103655008 or GRMZM2G358051 or LOC103655008 or LOC100383092 or LOC103655008 or GRMZM2G118183 or LOC103655008 or GRMZM2G416110 or LOC103655008 or LOC100273168 or LOC103655008 or LOC103504713 or LOC103655008 or GRMZM2G059361 or LOC103655008 or LOC100272980 or LOC103655008 or LOC100272980 or LOC103655008 or LOC100272665 or LOC103655008 or LOC103639250 or LOC103655008 or LOC100282854 or LOC103655008 or LOC100384630 or LOC103655008 or LOC100381485 or LOC103655008 or LOC103633384 or LOC103655008 or LOC100216664 or LOC103655008 or LOC100280106 or LOC103655008 or LOC103629782 or LOC103655008 or LOC100273876 or LOC103655008 or LOC100282128 or LOC103655008 or LOC100284029 or LOC103655008 or LOC100274506 or LOC103655008 or LOC100277072 or LOC103655008 or gl8 or LOC103655008 or LOC542459 or LOC103655008 or LOC542364 or LOC103655008 or LOC100382854 or LOC103655008 or LOC103653730 or LOC103655008 or LOC100272578 or LOC103655008 or GRMZM2G005107 or LOC103655008 or LOC100191925 or LOC103655008 or LOC100286255 or LOC103655008 or LOC103646607 or LOC103655008 or LOC103646611 or LOC103655008 or LOC100282413 or LOC103655008 or LOC103648195 or LOC103655008 or LOC103648197 or LOC103655008 or LOC100273217 or LOC103655008 or LOC100193894 or LOC103655008 or LOC100282692 or LOC103655008 or ts2 or LOC103655008 or LOC100192507 or LOC103655008 or LOC100272357 or LOC103655008 or LOC100383565 or LOC103655008 or LOC100286139 or LOC103655008 or LOC542363 or LOC103655008 or LOC103644286 or LOC103650303 or LOC100273624 or LOC103650303 or GRMZM2G358051 or LOC103650303 or LOC100383092 or LOC103650303 or GRMZM2G118183 or LOC103650303 or GRMZM2G416110 or LOC103650303 or LOC100273168 or LOC103650303 or LOC103504713 or LOC103650303 or GRMZM2G059361 or LOC103650303 or LOC100272980 or LOC103650303 or LOC100272980 or LOC103650303 or LOC100272665 or LOC103650303 or LOC103639250 or LOC103650303 or LOC100282854 or LOC103650303 or LOC100384630 or LOC103650303 or LOC100381485 or LOC103650303 or LOC103633384 or LOC103650303 or LOC100216664 or LOC103650303 or LOC100280106 or LOC103650303 or LOC103629782 or LOC103650303 or LOC100273876 or LOC103650303 or LOC100282128 or LOC103650303 or LOC100284029 or LOC103650303 or LOC100274506 or LOC103650303 or LOC100277072 or LOC103650303 or gl8 or LOC103650303 or LOC542459 or LOC103650303 or LOC542364 or LOC103650303 or LOC100382854 or LOC103650303 or LOC103653730 or LOC103650303 or LOC100272578 or LOC103650303 or GRMZM2G005107 or LOC103650303 or LOC100191925 or LOC103650303 or LOC100286255 or LOC103650303 or LOC103646607 or LOC103650303 or LOC103646611 or LOC103650303 or LOC100282413 or LOC103650303 or LOC103648195 or LOC103650303 or LOC103648197 or LOC103650303 or LOC100273217 or LOC103650303 or LOC100193894 or LOC103650303 or LOC100282692 or LOC103650303 or ts2 or LOC103650303 or LOC100192507 or LOC103650303 or LOC100272357 or LOC103650303 or LOC100383565 or LOC103650303 or LOC100286139 or LOC103650303 or LOC542363 or LOC103650303 or LOC103644286 or LOC100273624 or GRMZM2G358051 or LOC100273624 or LOC100383092 or LOC100273624 or GRMZM2G118183 or LOC100273624 or GRMZM2G416110 or LOC100273624 or LOC100273168 or LOC100273624 or LOC103504713 or LOC100273624 or GRMZM2G059361 or LOC100273624 or LOC100272980 or LOC100273624 or LOC100272980 or LOC100273624 or LOC100272665 or LOC100273624 or LOC103639250 or LOC100273624 or LOC100282854 or LOC100273624 or LOC100384630 or LOC100273624 or LOC100381485 or LOC100273624 or LOC103633384 or LOC100273624 or LOC100216664 or LOC100273624 or LOC100280106 or LOC100273624 or LOC103629782 or LOC100273624 or LOC100273876 or LOC100273624 or LOC100282128 or LOC100273624 or LOC100284029 or LOC100273624 or LOC100274506 or LOC100273624 or LOC100277072 or LOC100273624 or gl8 or LOC100273624 or LOC542459 or LOC100273624 or LOC542364 or LOC100273624 or LOC100382854 or LOC100273624 or LOC103653730 or LOC100273624 or LOC100272578 or LOC100273624 or GRMZM2G005107 or LOC100273624 or LOC100191925 or LOC100273624 or LOC100286255 or LOC100273624 or LOC103646607 or LOC100273624 or LOC103646611 or LOC100273624 or LOC100282413 or LOC100273624 or LOC103648195 or LOC100273624 or LOC103648197 or LOC100273624 or LOC100273217 or LOC100273624 or LOC100193894 or LOC100273624 or LOC100282692 or LOC100273624 or ts2 or LOC100273624 or LOC100192507 or LOC100273624 or LOC100272357 or LOC100273624 or LOC100383565 or LOC100273624 or LOC100286139 or LOC100273624 or LOC542363 or LOC100273624 or LOC103644286 or GRMZM2G358051 or LOC100383092 or GRMZM2G358051 or GRMZM2G118183 or GRMZM2G358051 or GRMZM2G416110 or GRMZM2G358051 or LOC100273168 or GRMZM2G358051 or LOC103504713 or GRMZM2G358051 or GRMZM2G059361 or GRMZM2G358051 or LOC100272980 or GRMZM2G358051 or LOC100272980 or GRMZM2G358051 or LOC100272665 or GRMZM2G358051 or LOC103639250 or GRMZM2G358051 or LOC100282854 or GRMZM2G358051 or LOC100384630 or GRMZM2G358051 or LOC100381485 or GRMZM2G358051 or LOC103633384 or GRMZM2G358051 or LOC100216664 or GRMZM2G358051 or LOC100280106 or GRMZM2G358051 or LOC103629782 or GRMZM2G358051 or LOC100273876 or GRMZM2G358051 or LOC100282128 or GRMZM2G358051 or LOC100284029 or GRMZM2G358051 or LOC100274506 or GRMZM2G358051 or LOC100277072 or GRMZM2G358051 or gl8 or GRMZM2G358051 or LOC542459 or GRMZM2G358051 or LOC542364 or GRMZM2G358051 or LOC100382854 or GRMZM2G358051 or LOC103653730 or GRMZM2G358051 or LOC100272578 or GRMZM2G358051 or GRMZM2G005107 or GRMZM2G358051 or LOC100191925 or GRMZM2G358051 or LOC100286255 or GRMZM2G358051 or LOC103646607 or GRMZM2G358051 or LOC103646611 or GRMZM2G358051 or LOC100282413 or GRMZM2G358051 or LOC103648195 or GRMZM2G358051 or LOC103648197 or GRMZM2G358051 or LOC100273217 or GRMZM2G358051 or LOC100193894 or GRMZM2G358051 or LOC100282692 or GRMZM2G358051 or ts2 or GRMZM2G358051 or LOC100192507 or GRMZM2G358051 or LOC100272357 or GRMZM2G358051 or LOC100383565 or GRMZM2G358051 or LOC100286139 or GRMZM2G358051 or LOC542363 or GRMZM2G358051 or LOC103644286 or LOC100383092 or GRMZM2G118183 or LOC100383092 or GRMZM2G416110 or LOC100383092 or LOC100273168 or LOC100383092 or LOC103504713 or LOC100383092 or GRMZM2G059361 or LOC100383092 or LOC100272980 or LOC100383092 or LOC100272980 or LOC100383092 or LOC100272665 or LOC100383092 or LOC103639250 or LOC100383092 or LOC100282854 or LOC100383092 or LOC100384630 or LOC100383092 or LOC100381485 or LOC100383092 or LOC103633384 or LOC100383092 or LOC100216664 or LOC100383092 or LOC100280106 or LOC100383092 or LOC103629782 or LOC100383092 or LOC100273876 or LOC100383092 or LOC100282128 or LOC100383092 or LOC100284029 or LOC100383092 or LOC100274506 or LOC100383092 or LOC100277072 or LOC100383092 or gl8 or LOC100383092 or LOC542459 or LOC100383092 or LOC542364 or LOC100383092 or LOC100382854 or LOC100383092 or LOC103653730 or LOC100383092 or LOC100272578 or LOC100383092 or GRMZM2G005107 or LOC100383092 or LOC100191925 or LOC100383092 or LOC100286255 or LOC100383092 or LOC103646607 or LOC100383092 or LOC103646611 or LOC100383092 or LOC100282413 or LOC100383092 or LOC103648195 or LOC100383092 or LOC103648197 or LOC100383092 or LOC100273217 or LOC100383092 or LOC100193894 or LOC100383092 or LOC100282692 or LOC100383092 or ts2 or LOC100383092 or LOC100192507 or LOC100383092 or LOC100272357 or LOC100383092 or LOC100383565 or LOC100383092 or LOC100286139 or LOC100383092 or LOC542363 or LOC100383092 or LOC103644286 or GRMZM2G118183 or GRMZM2G416110 or GRMZM2G118183 or LOC100273168 or GRMZM2G118183 or LOC103504713 or GRMZM2G118183 or GRMZM2G059361 or GRMZM2G118183 or LOC100272980 or GRMZM2G118183 or LOC100272980 or GRMZM2G118183 or LOC100272665 or GRMZM2G118183 or LOC103639250 or GRMZM2G118183 or LOC100282854 or GRMZM2G118183 or LOC100384630 or GRMZM2G118183 or LOC100381485 or GRMZM2G118183 or LOC103633384 or GRMZM2G118183 or LOC100216664 or GRMZM2G118183 or LOC100280106 or GRMZM2G118183 or LOC103629782 or GRMZM2G118183 or LOC100273876 or GRMZM2G118183 or LOC100282128 or GRMZM2G118183 or LOC100284029 or GRMZM2G118183 or LOC100274506 or GRMZM2G118183 or LOC100277072 or GRMZM2G118183 or gl8 or GRMZM2G118183 or LOC542459 or GRMZM2G118183 or LOC542364 or GRMZM2G118183 or LOC100382854 or GRMZM2G118183 or LOC103653730 or GRMZM2G118183 or LOC100272578 or GRMZM2G118183 or GRMZM2G005107 or GRMZM2G118183 or LOC100191925 or GRMZM2G118183 or LOC100286255 or GRMZM2G118183 or LOC103646607 or GRMZM2G118183 or LOC103646611 or GRMZM2G118183 or LOC100282413 or GRMZM2G118183 or LOC103648195 or GRMZM2G118183 or LOC103648197 or GRMZM2G118183 or LOC100273217 or GRMZM2G118183 or LOC100193894 or GRMZM2G118183 or LOC100282692 or GRMZM2G118183 or ts2 or GRMZM2G118183 or LOC100192507 or GRMZM2G118183 or LOC100272357 or GRMZM2G118183 or LOC100383565 or GRMZM2G118183 or LOC100286139 or GRMZM2G118183 or LOC542363 or GRMZM2G118183 or LOC103644286 or GRMZM2G416110 or LOC100273168 or GRMZM2G416110 or LOC103504713 or GRMZM2G416110 or GRMZM2G059361 or GRMZM2G416110 or LOC100272980 or GRMZM2G416110 or LOC100272980 or GRMZM2G416110 or LOC100272665 or GRMZM2G416110 or LOC103639250 or GRMZM2G416110 or LOC100282854 or GRMZM2G416110 or LOC100384630 or GRMZM2G416110 or LOC100381485 or GRMZM2G416110 or LOC103633384 or GRMZM2G416110 or LOC100216664 or GRMZM2G416110 or LOC100280106 or GRMZM2G416110 or LOC103629782 or GRMZM2G416110 or LOC100273876 or GRMZM2G416110 or LOC100282128 or GRMZM2G416110 or LOC100284029 or GRMZM2G416110 or LOC100274506 or GRMZM2G416110 or LOC100277072 or GRMZM2G416110 or gl8 or GRMZM2G416110 or LOC542459 or GRMZM2G416110 or LOC542364 or GRMZM2G416110 or LOC100382854 or GRMZM2G416110 or LOC103653730 or GRMZM2G416110 or LOC100272578 or GRMZM2G416110 or GRMZM2G005107 or GRMZM2G416110 or LOC100191925 or GRMZM2G416110 or LOC100286255 or GRMZM2G416110 or LOC103646607 or GRMZM2G416110 or LOC103646611 or GRMZM2G416110 or LOC100282413 or GRMZM2G416110 or LOC103648195 or GRMZM2G416110 or LOC103648197 or GRMZM2G416110 or LOC100273217 or GRMZM2G416110 or LOC100193894 or GRMZM2G416110 or LOC100282692 or GRMZM2G416110 or ts2 or GRMZM2G416110 or LOC100192507 or GRMZM2G416110 or LOC100272357 or GRMZM2G416110 or LOC100383565 or GRMZM2G416110 or LOC100286139 or GRMZM2G416110 or LOC542363 or GRMZM2G416110 or LOC103644286 or LOC100273168 or LOC103504713 or LOC100273168 or GRMZM2G059361 or LOC100273168 or LOC100272980 or LOC100273168 or LOC100272980 or LOC100273168 or LOC100272665 or LOC100273168 or LOC103639250 or LOC100273168 or LOC100282854 or LOC100273168 or LOC100384630 or LOC100273168 or LOC100381485 or LOC100273168 or LOC103633384 or LOC100273168 or LOC100216664 or LOC100273168 or LOC100280106 or LOC100273168 or LOC103629782 or LOC100273168 or LOC100273876 or LOC100273168 or LOC100282128 or LOC100273168 or LOC100284029 or LOC100273168 or LOC100274506 or LOC100273168 or LOC100277072 or LOC100273168 or gl8 or LOC100273168 or LOC542459 or LOC100273168 or LOC542364 or LOC100273168 or LOC100382854 or LOC100273168 or LOC103653730 or LOC100273168 or LOC100272578 or LOC100273168 or GRMZM2G005107 or LOC100273168 or LOC100191925 or LOC100273168 or LOC100286255 or LOC100273168 or LOC103646607 or LOC100273168 or LOC103646611 or LOC100273168 or LOC100282413 or LOC100273168 or LOC103648195 or LOC100273168 or LOC103648197 or LOC100273168 or LOC100273217 or LOC100273168 or LOC100193894 or LOC100273168 or LOC100282692 or LOC100273168 or ts2 or LOC100273168 or LOC100192507 or LOC100273168 or LOC100272357 or LOC100273168 or LOC100383565 or LOC100273168 or LOC100286139 or LOC100273168 or LOC542363 or LOC100273168 or LOC103644286 or LOC103504713 or GRMZM2G059361 or LOC103504713 or LOC100272980 or LOC103504713 or LOC100272980 or LOC103504713 or LOC100272665 or LOC103504713 or LOC103639250 or LOC103504713 or LOC100282854 or LOC103504713 or LOC100384630 or LOC103504713 or LOC100381485 or LOC103504713 or LOC103633384 or LOC103504713 or LOC100216664 or LOC103504713 or LOC100280106 or LOC103504713 or LOC103629782 or LOC103504713 or LOC100273876 or LOC103504713 or LOC100282128 or LOC103504713 or LOC100284029 or LOC103504713 or LOC100274506 or LOC103504713 or LOC100277072 or LOC103504713 or gl8 or LOC103504713 or LOC542459 or LOC103504713 or LOC542364 or LOC103504713 or LOC100382854 or LOC103504713 or LOC103653730 or LOC103504713 or LOC100272578 or LOC103504713 or GRMZM2G005107 or LOC103504713 or LOC100191925 or LOC103504713 or LOC100286255 or LOC103504713 or LOC103646607 or LOC103504713 or LOC103646611 or LOC103504713 or LOC100282413 or LOC103504713 or LOC103648195 or LOC103504713 or LOC103648197 or LOC103504713 or LOC100273217 or LOC103504713 or LOC100193894 or LOC103504713 or LOC100282692 or LOC103504713 or ts2 or LOC103504713 or LOC100192507 or LOC103504713 or LOC100272357 or LOC103504713 or LOC100383565 or LOC103504713 or LOC100286139 or LOC103504713 or LOC542363 or LOC103504713 or LOC103644286 or GRMZM2G059361 or LOC100272980 or GRMZM2G059361 or LOC100272980 or GRMZM2G059361 or LOC100272665 or GRMZM2G059361 or LOC103639250 or GRMZM2G059361 or LOC100282854 or GRMZM2G059361 or LOC100384630 or GRMZM2G059361 or LOC100381485 or GRMZM2G059361 or LOC103633384 or GRMZM2G059361 or LOC100216664 or GRMZM2G059361 or LOC100280106 or GRMZM2G059361 or LOC103629782 or GRMZM2G059361 or LOC100273876 or GRMZM2G059361 or LOC100282128 or GRMZM2G059361 or LOC100284029 or GRMZM2G059361 or LOC100274506 or GRMZM2G059361 or LOC100277072 or GRMZM2G059361 or gl8 or GRMZM2G059361 or LOC542459 or GRMZM2G059361 or LOC542364 or GRMZM2G059361 or LOC100382854 or GRMZM2G059361 or LOC103653730 or GRMZM2G059361 or LOC100272578 or GRMZM2G059361 or GRMZM2G005107 or GRMZM2G059361 or LOC100191925 or GRMZM2G059361 or LOC100286255 or GRMZM2G059361 or LOC103646607 or GRMZM2G059361 or LOC103646611 or GRMZM2G059361 or LOC100282413 or GRMZM2G059361 or LOC103648195 or GRMZM2G059361 or LOC103648197 or GRMZM2G059361 or LOC100273217 or GRMZM2G059361 or LOC100193894 or GRMZM2G059361 or LOC100282692 or GRMZM2G059361 or ts2 or GRMZM2G059361 or LOC100192507 or GRMZM2G059361 or LOC100272357 or GRMZM2G059361 or LOC100383565 or GRMZM2G059361 or LOC100286139 or GRMZM2G059361 or LOC542363 or GRMZM2G059361 or LOC103644286 or LOC100272980 or LOC100272980 or LOC100272980 or LOC100272665 or LOC100272980 or LOC103639250 or LOC100272980 or LOC100282854 or LOC100272980 or LOC100384630 or LOC100272980 or LOC100381485 or LOC100272980 or LOC103633384 or LOC100272980 or LOC100216664 or LOC100272980 or LOC100280106 or LOC100272980 or LOC103629782 or LOC100272980 or LOC100273876 or LOC100272980 or LOC100282128 or LOC100272980 or LOC100284029 or LOC100272980 or LOC100274506 or LOC100272980 or LOC100277072 or LOC100272980 or gl8 or LOC100272980 or LOC542459 or LOC100272980 or LOC542364 or LOC100272980 or LOC100382854 or LOC100272980 or LOC103653730 or LOC100272980 or LOC100272578 or LOC100272980 or GRMZM2G005107 or LOC100272980 or LOC100191925 or LOC100272980 or LOC100286255 or LOC100272980 or LOC103646607 or LOC100272980 or LOC103646611 or LOC100272980 or LOC100282413 or LOC100272980 or LOC103648195 or LOC100272980 or LOC103648197 or LOC100272980 or LOC100273217 or LOC100272980 or LOC100193894 or LOC100272980 or LOC100282692 or LOC100272980 or ts2 or LOC100272980 or LOC100192507 or LOC100272980 or LOC100272357 or LOC100272980 or LOC100383565 or LOC100272980 or LOC100286139 or LOC100272980 or LOC542363 or LOC100272980 or LOC103644286 or LOC100272980 or LOC100272665 or LOC100272980 or LOC103639250 or LOC100272980 or LOC100282854 or LOC100272980 or LOC100384630 or LOC100272980 or LOC100381485 or LOC100272980 or LOC103633384 or LOC100272980 or LOC100216664 or LOC100272980 or LOC100280106 or LOC100272980 or LOC103629782 or LOC100272980 or LOC100273876 or LOC100272980 or LOC100282128 or LOC100272980 or LOC100284029 or LOC100272980 or LOC100274506 or LOC100272980 or LOC100277072 or LOC100272980 or gl8 or LOC100272980 or LOC542459 or LOC100272980 or LOC542364 or LOC100272980 or LOC100382854 or LOC100272980 or LOC103653730 or LOC100272980 or LOC100272578 or LOC100272980 or GRMZM2G005107 or LOC100272980 or LOC100191925 or LOC100272980 or LOC100286255 or LOC100272980 or LOC103646607 or

(continued) LOC100272980 or LOC103646611 or LOC100272980 or LOC100282413 or LOC100272980 or LOC103648195 or LOC100272980 or LOC103648197 or LOC100272980 or LOC100273217 or LOC100272980 or LOC100193894 or LOC100272980 or LOC100282692 or LOC100272980 or ts2 or LOC100272980
Subsystem: (+)-camphor degradation